One subsystem of 119 (SBRG/bigg_models), a genome-scale metabolic model of an organism or community that the file does not name: 190 reactions and 172 genes.

1. Arabinose-5-phosphate isomerase, EC 5.3.1.13
   D-Ribulose 5-phosphate ⇌ D-Arabinose 5-phosphate  (cytosol)
   Genes: BWG_2899 or BWG_2444

2. Alpha-amylase
   1,4-alpha-D-glucan → Maltohexaose  (cytosol)
   Genes: BWG_1736

3. Amylomaltase (maltohexaose), EC 2.4.1.25
   Maltohexaose + Maltose → D-Glucose + Maltoheptaose  (cytosol)
   Genes: BWG_3110

4. D-glucose O-acetyltransferase, EC 2.3.1.79
   Acetyl-CoA + D-Glucose ⇌ Coenzyme A + 6-Acetyl-D-glucose  (cytosol)
   Genes: BWG_0340

5. Xylose isomerase, EC 5.3.1.5
   D-Glucose ⇌ D-Fructose  (cytosol)
   Genes: BWG_3255

6. Hexokinase (D-fructose:ATP), EC 2.7.1.1, 2.7.1.4
   ATP + D-Fructose → ADP + H+ + D-Fructose 6-phosphate  (cytosol)
   Genes: BWG_0277

7. Allulose 6-phosphate epimerase, EC 5.1.3, 5.1.3.-
   Allulose 6-phosphate ⇌ D-Fructose 6-phosphate  (cytosol)
   Genes: BWG_3800

8. D-fructose 6-phosphate phosphatase
   D-Fructose 6-phosphate + H2O → Phosphate + D-Fructose  (cytosol)
   Genes: BWG_0675

9. Mannitol-1-phosphate 5-dehydrogenase, EC 1.1.1.17
   Nicotinamide adenine dinucleotide + D-Mannitol 1-phosphate ⇌ Nicotinamide adenine dinucleotide - reduced + H+ + D-Fructose 6-phosphate  (cytosol)
   Genes: BWG_3290

10. Mannose-6-phosphate isomerase, EC 5.3.1.8
   D-Mannose 6-phosphate ⇌ D-Fructose 6-phosphate  (cytosol)
   Genes: BWG_1428

11. Sorbitol-6-phosphate dehydrogenase, EC 1.1.1.140
   D-Sorbitol 6-phosphate + Nicotinamide adenine dinucleotide ⇌ Nicotinamide adenine dinucleotide - reduced + H+ + D-Fructose 6-phosphate  (cytosol)
   Genes: BWG_2441

12. Maltodextrin glucosidase (maltoheptaose), EC 3.2.1.20
   Maltoheptaose + H2O → D-Glucose + Maltohexaose  (cytosol)
   Genes: BWG_0285

13. Maltodextrin glucosidase (maltohexaose), EC 3.2.1.20
   H2O + Maltohexaose → D-Glucose + Maltopentaose  (cytosol)
   Genes: BWG_0285

14. Amylomaltase (maltopentaose), EC 2.4.1.25
   Maltose + Maltopentaose → D-Glucose + Maltohexaose  (cytosol)
   Genes: BWG_3110

15. Maltodextrin phosphorylase (maltohexaose), EC 2.4.1.1
   Phosphate + Maltohexaose ⇌ Maltopentaose + D-Glucose 1-phosphate  (cytosol)
   Genes: BWG_3111

16. Maltodextrin phosphorylase (maltopentaose), EC 2.4.1.1
   Phosphate + Maltopentaose ⇌ Maltotetraose + D-Glucose 1-phosphate  (cytosol)
   Genes: BWG_3111

17. Maltodextrin phosphorylase (maltoheptaose), EC 2.4.1.1
   Maltoheptaose + Phosphate ⇌ D-Glucose 1-phosphate + Maltohexaose  (cytosol)
   Genes: BWG_3111

18. Phosphoglucomutase, EC 5.4.2.2, 5.4.2.5, 5.4.2.8
   D-Glucose 1-phosphate ⇌ D-Glucose 6-phosphate  (cytosol)
   Genes: BWG_2431 or BWG_0549

19. Fructoselysine phosphate deglycase
   fructoselysine Phosphate + H2O ⇌ L-Lysine + D-Glucose 6-phosphate  (cytosol)
   Genes: BWG_3063

20. Alpha,alpha-trehalose-phosphate synthase (UDP-forming), EC 2.4.1.15
   UDPglucose + D-Glucose 6-phosphate → UDP + H+ + alpha,alpha'-Trehalose 6-phosphate  (cytosol)
   Genes: BWG_1709

21. Trehalose-6-phosphate hydrolase, EC 3.2.1.122, 3.2.1.93
   alpha,alpha'-Trehalose 6-phosphate + H2O → D-Glucose + D-Glucose 6-phosphate  (cytosol)
   Genes: BWG_3947

22. Trehalose-phosphatase, EC 3.1.3.12
   H2O + alpha,alpha'-Trehalose 6-phosphate → Trehalose + Phosphate  (cytosol)
   Genes: BWG_1710

23. Alpha,alpha-trehalase, EC 3.2.1.28
   H2O + Trehalose → 2 D-Glucose  (cytosol)
   Genes: BWG_3208

24. UDPglucose--hexose-1-phosphate uridylyltransferase, EC 2.7.7.12
   UDPglucose + alpha-D-Galactose 1-phosphate ⇌ UDPgalactose + D-Glucose 1-phosphate  (cytosol)
   Genes: BWG_0610

25. UDPglucose 4-epimerase, EC 5.1.3.2
   UDPglucose ⇌ UDPgalactose  (cytosol)
   Genes: BWG_0611

26. Amylomaltase (maltotetraose), EC 2.4.1.25
   Maltotetraose + Maltose → D-Glucose + Maltopentaose  (cytosol)
   Genes: BWG_3110

27. Maltodextrin glucosidase (maltopentaose), EC 3.2.1.20, 3.2.1.74
   Maltopentaose + H2O → D-Glucose + Maltotetraose  (cytosol)
   Genes: BWG_0285

28. Maltodextrin glucosidase (maltotetraose)
   H2O + Maltotetraose → Maltotriose + D-Glucose  (cytosol)
   Genes: BWG_0285

29. Amylomaltase (maltotriose), EC 2.4.1.25
   Maltotriose + Maltose → D-Glucose + Maltotetraose  (cytosol)
   Genes: BWG_3110

30. Maltodextrin glucosidase (maltotriose), EC 3.2.1.20
   H2O + Maltotriose → Maltose + D-Glucose  (cytosol)
   Genes: BWG_0285

31. Maltose O-acetyltransferase, EC 2.3.1.79
   Acetyl-CoA + Maltose ⇌ Coenzyme A + Acetyl-maltose  (cytosol)
   Genes: BWG_0340

32. Alpha-amylase (periplasm)
   1,4-alpha-D-glucan → Maltohexaose  (periplasm)
   Genes: BWG_3261

33. Arbutin 6-phosphate glucohydrolase, EC 3.2.1.86
   Arbutin 6-phosphate + H2O → Hydroquinone + D-Glucose 6-phosphate  (cytosol)
   Genes: BWG_2626

34. N-acetylmuramate 6-phosphate hydrolase, EC 4.2.1.126
   N-acetylmuramate 6-phosphate + H2O → N-Acetyl-D-glucosamine 6-phosphate + D-Lactate  (cytosol)
   Genes: BWG_2190

35. N-acetylglucosamine-6-phosphate deacetylase, EC 3.5.1.25
   H2O + N-Acetyl-D-glucosamine 6-phosphate → D-Glucosamine 6-phosphate + Acetate  (cytosol)
   Genes: BWG_0537

36. Glucosamine-6-phosphate deaminase, EC 3.5.99.6
   D-Glucosamine 6-phosphate + H2O → Ammonium + D-Fructose 6-phosphate  (cytosol)
   Genes: BWG_0538

37. N-acetylmannosamine 6-phosphate epimerase, EC 5.1.3.9
   N-Acetyl-D-mannosamine 6-phosphate ⇌ N-Acetyl-D-glucosamine 6-phosphate  (cytosol)
   Genes: BWG_2924

38. N-Acetylneuraminate lyase, EC 4.1.3.3
   N-Acetylneuraminate → Pyruvate + N-Acetyl-D-mannosamine  (cytosol)
   Genes: BWG_2926

39. N-acetyl-D-mannosamine kinase, EC 2.7.1.60
   ATP + N-Acetyl-D-mannosamine → ADP + H+ + N-Acetyl-D-mannosamine 6-phosphate  (cytosol)
   Genes: BWG_2923

40. 2-dehydro-3-deoxy-6-phosphogalactonate aldolase, EC 4.1.2.21, 4.1.2.55
   2-Dehydro-3-deoxy-D-galactonate 6-phosphate ⇌ Pyruvate + Glyceraldehyde 3-phosphate  (cytosol)
   Genes: BWG_3383

41. Tagatose-bisphosphate aldolase, EC 4.1.2.40
   D-Tagatose 1,6-biphosphate ⇌ Glyceraldehyde 3-phosphate + Dihydroxyacetone phosphate  (cytosol)
   Genes: (BWG_2838 and BWG_2841) or (BWG_1881 and BWG_1882)

42. L-fuculose 1-phosphate aldolase, EC 4.1.2.17
   L-Fuculose 1-phosphate ⇌ Dihydroxyacetone phosphate + L-Lactaldehyde  (cytosol)
   Genes: BWG_2474 or BWG_2538

43. Glycerol-3-phosphate dehydrogenase (NADP), EC 1.1.1.94
   Nicotinamide adenine dinucleotide phosphate + Glycerol 3-phosphate ⇌ Nicotinamide adenine dinucleotide phosphate - reduced + H+ + Dihydroxyacetone phosphate  (cytosol)
   Genes: BWG_3299

44. Rhamnulose-1-phosphate aldolase, EC 4.1.2.19
   L-Rhamnulose 1-phosphate ⇌ L-Lactaldehyde + Dihydroxyacetone phosphate  (cytosol)
   Genes: BWG_3572

45. Lactaldehyde dehydrogenase, EC 1.2.1.22
   Nicotinamide adenine dinucleotide + H2O + L-Lactaldehyde → 2 H+ + Nicotinamide adenine dinucleotide - reduced + L-Lactate  (cytosol)
   Genes: BWG_1242

46. Lacaldehyde reductase (S-propane-1,2-diol forming), EC 1.1.1.77
   H+ + Nicotinamide adenine dinucleotide - reduced + L-Lactaldehyde ⇌ Nicotinamide adenine dinucleotide + (S)-Propane-1,2-diol  (cytosol)
   Genes: BWG_2537

47. Adenosine hydrolase, EC 3.2.2.1, 3.2.2.7, 3.2.2.8
   H2O + Adenosine → Adenine + D-Ribose  (cytosol)
   Genes: BWG_0028

48. Ribokinase, EC 2.7.1.15
   ATP + D-Ribose → ADP + H+ + alpha-D-Ribose 5-phosphate  (cytosol)
   Genes: BWG_3443

49. Phosphopentomutase, EC 5.4.2, 5.4.2.2, 5.4.2.7
   alpha-D-Ribose 1-phosphate ⇌ alpha-D-Ribose 5-phosphate  (cytosol)
   Genes: BWG_3071 or BWG_4075

50. Ribose 5-phosphate phosphatase
   H2O + alpha-D-Ribose 5-phosphate → D-Ribose + Phosphate  (cytosol)
   Genes: BWG_0675

51. Alcohol dehydrogenase (glycerol), EC 1.1.1.21, 1.1.1.72
   H+ + D-Glyceraldehyde + Nicotinamide adenine dinucleotide - reduced ⇌ Nicotinamide adenine dinucleotide + Glycerol  (cytosol)
   Genes: BWG_0245

52. Glycerol dehydrogenase, EC 1.1.1.6
   Nicotinamide adenine dinucleotide + Glycerol → Nicotinamide adenine dinucleotide - reduced + H+ + Dihydroxyacetone  (cytosol)
   Genes: BWG_3614

53. Dihydroxyacetone phosphotransferase, EC 2.7.1.121
   Phosphoenolpyruvate + Dihydroxyacetone → Pyruvate + Dihydroxyacetone phosphate  (cytosol)
   Genes: BWG_1025 and BWG_1024 and BWG_1023 and BWG_2177 and BWG_2178

54. Glycerol kinase, EC 2.7.1.30
   ATP + Glycerol → ADP + H+ + Glycerol 3-phosphate  (cytosol)
   Genes: BWG_3595

55. Glycerol-3-phosphatase, EC 3.1.3.2, 3.1.3.21
   H2O + Glycerol 3-phosphate → Phosphate + Glycerol  (cytosol)
   Genes: BWG_0675

56. Aldehyde dehydrogenase (phenylacetaldehyde, NAD), EC 1.2.1.39, 1.2.1.5
   Nicotinamide adenine dinucleotide + Phenylacetaldehyde + H2O ⇌ Phenylacetic acid + Nicotinamide adenine dinucleotide - reduced + 2 H+  (cytosol)
   Genes: BWG_1214

57. Phenylacetate-CoA ligase, EC 6.2.1.30
   Coenzyme A + Phenylacetic acid + ATP → Diphosphate + Phenylacetyl-CoA + AMP  (cytosol)
   Genes: BWG_1227

58. Ring 1,2-phenylacetyl-CoA epoxidase (NADPH)
   O2 + H+ + Phenylacetyl-CoA + Nicotinamide adenine dinucleotide phosphate - reduced → Nicotinamide adenine dinucleotide phosphate + H2O + Ring 1,2-epoxyphenylacetyl-CoA  (cytosol)
   Genes: BWG_1217 and BWG_1218 and BWG_1219 and BWG_1220 and BWG_1221

59. Ring 1,2-epoxyphenylacetyl-CoA isomerase (oxepin-CoA forming)
   Ring 1,2-epoxyphenylacetyl-CoA ⇌ 2-oxepin-2(3H)-ylideneacetyl-CoA  (cytosol)
   Genes: BWG_1223

60. Oxepin-CoA hydrolase/ 3-oxo-5,6-dehydrosuberyl-CoA semialdehyde dehydrogenase (NADP+)
   Nicotinamide adenine dinucleotide phosphate + 2 H2O + 2-oxepin-2(3H)-ylideneacetyl-CoA → 2 H+ + Nicotinamide adenine dinucleotide phosphate - reduced + 3-oxo-5,6-dehydrosuberyl-CoA  (cytosol)
   Genes: BWG_1216

61. 3-oxo-5,6-dehydrosuberyl-CoA thiolase, EC 2.3.1.223
   Coenzyme A + 3-oxo-5,6-dehydrosuberyl-CoA → Acetyl-CoA + 2,3-dehydroadipyl-CoA  (cytosol)
   Genes: BWG_1223 and BWG_1226

62. 2,3-dehydroadipyl-CoA hydratase, EC 4.2.1.17
   2,3-dehydroadipyl-CoA + H2O ⇌ (3S)-3-Hydroxyadipyl-CoA  (cytosol)
   Genes: BWG_1222

63. 3-hydroxyadipyl-CoA dehydrogenase (NAD+), EC 1.1.1.157, 1.1.1.35
   Nicotinamide adenine dinucleotide + (3S)-3-Hydroxyadipyl-CoA ⇌ Nicotinamide adenine dinucleotide - reduced + H+ + 3-Oxoadipyl-CoA  (cytosol)
   Genes: BWG_1224

64. 3-oxoadipyl-CoA thiolase, EC 2.3.1.16, 2.3.1.174
   Coenzyme A + 3-Oxoadipyl-CoA → Acetyl-CoA + Succinyl-CoA  (cytosol)
   Genes: BWG_1226

65. Acetyl-CoA:acetoacetyl-CoA transferase, EC 2.8.3.8, 2.8.3.9
   Acetyl-CoA + Acetoacetate → Acetate + Acetoacetyl-CoA  (cytosol)
   Genes: BWG_1995 and BWG_1996

66. Acetyl-CoA:butyrate-CoA transferase, EC 2.8.3.8
   Acetyl-CoA + Butyrate (n-C4:0) → Acetate + Butanoyl-CoA  (cytosol)
   Genes: BWG_1995 and BWG_1996

67. Acetyl-CoA:hexanoate-CoA transferase, EC 2.8.3.8
   Acetyl-CoA + Hexanoate (n-C6:0) → Hexanoyl-CoA (n-C6:0CoA) + Acetate  (cytosol)
   Genes: BWG_1995 and BWG_1996

68. Methylmalonyl-CoA mutase
   Succinyl-CoA → (S)-Methylmalonyl-CoA  (cytosol)
   Genes: BWG_2640

69. Methylmalonyl-CoA decarboxylase, EC 4.1.1.41, 4.1.1.9
   H+ + (S)-Methylmalonyl-CoA → Propanoyl-CoA + CO2  (cytosol)
   Genes: BWG_2642

70. Propanoyl-CoA: succinate CoA-transferase, EC 2.8.3.1
   Propanoyl-CoA + Succinate → Succinyl-CoA + Propionate (n-C3:0)  (cytosol)
   Genes: BWG_2643

71. Acetate-CoA ligase (ADP-forming), EC 6.2.1.13
   ATP + Coenzyme A + Propionate (n-C3:0) → ADP + Phosphate + Propanoyl-CoA  (cytosol)
   Genes: BWG_3783

72. Phosphate acetyltransferase, EC 2.3.1.222, 2.3.1.8
   Phosphate + Propanoyl-CoA → Coenzyme A + Propanoyl phosphate  (cytosol)
   Genes: BWG_2071

73. Propionate kinase, EC 2.7.2.15
   Propanoyl phosphate + ADP ⇌ Propionate (n-C3:0) + ATP  (cytosol)
   Genes: BWG_2823

74. Methylmalonyl-CoA mutase, EC 5.4.99.2
   Succinyl-CoA → R Methylmalonyl CoA  (cytosol)
   Genes: BWG_2640

75. Aldehyde dehydrogenase (propanal, NADP)
   Nicotinamide adenine dinucleotide phosphate + Propanal + H2O → Propionate (n-C3:0) + 2 H+ + Nicotinamide adenine dinucleotide phosphate - reduced  (cytosol)
   Genes: BWG_3278

76. Aldehyde dehydrogenase (butanal, NAD)
   Nicotinamide adenine dinucleotide + Butanal + H2O → 2 H+ + Nicotinamide adenine dinucleotide - reduced + Butyrate (n-C4:0)  (cytosol)

77. Allose kinase, EC 2.7.1.55
   ATP + D-Allose → ADP + D-Allose 6-phosphate + H+  (cytosol)
   Genes: BWG_3799

78. Allose 6-phosphate isomerase, EC 5.3.1.6
   D-Allose 6-phosphate ⇌ Allulose 6-phosphate  (cytosol)
   Genes: BWG_3805

79. Allantoate amidohydrolase, EC 3.5.3.9
   Allantoate + 2 H+ + 2 H2O → (-)-Ureidoglycolate + CO2 + 2 Ammonium  (cytosol)
   Genes: BWG_0392

80. Ureidoglycolate dehydrogenase, EC 1.1.1.154, 1.1.1.350
   (-)-Ureidoglycolate + Nicotinamide adenine dinucleotide → Nicotinamide adenine dinucleotide - reduced + H+ + Oxalureate  (cytosol)
   Genes: BWG_0393

81. Altronate hydrolase, EC 4.2.1.7
   D-Altronate → H2O + 2-Dehydro-3-deoxy-D-gluconate  (cytosol)
   Genes: BWG_2801

82. 2-dehydro-3-deoxygluconokinase, EC 2.7.1.178, 2.7.1.45
   ATP + 2-Dehydro-3-deoxy-D-gluconate → ADP + 2-Dehydro-3-deoxy-D-gluconate 6-phosphate + H+  (cytosol)
   Genes: BWG_3215

83. L-arabinose isomerase, EC 5.3.1.4, 5.3.1.5
   L-Arabinose ⇌ L-Ribulose  (cytosol)
   Genes: BWG_0058

84. L-ribulokinase (L-ribulose), EC 2.7.1.16
   L-Ribulose + ATP → L-Ribulose 5-phosphate + ADP + H+  (cytosol)
   Genes: BWG_0059

85. L-ribulose-phosphate 4-epimerase, EC 5.1.3.4
   L-Ribulose 5-phosphate ⇌ D-Xylulose 5-phosphate  (cytosol)
   Genes: BWG_3910 or BWG_3273

86. L-ascorbate 6-phosphate lactonase, EC 3.1.1, 3.1.1.-
   L-ascorbate-6-phosphate + H2O → H+ + 3-keto-L-gulonate-6-phosphate  (cytosol)
   Genes: BWG_3904

87. 3-keto-L-gulonate 6-phosphate decarboxylase, EC 4.1.1.85
   3-keto-L-gulonate-6-phosphate + H+ → CO2 + L-Xylulose 5-phosphate  (cytosol)
   Genes: BWG_3908 or BWG_3271

88. L-xylulose 5-phosphate 3-epimerase, EC 5.-.-.-, 5.1.3.22
   L-Xylulose 5-phosphate → L-Ribulose 5-phosphate  (cytosol)
   Genes: BWG_3909

89. Cinnamate dioxygenase, EC 1.14.12.19
   O2 + Nicotinamide adenine dinucleotide - reduced + H+ + trans-Cinnamate → cis-3-(3-carboxyethenyl)-3,5-cyclohexadiene-1,2-diol + Nicotinamide adenine dinucleotide  (cytosol)
   Genes: BWG_2302 and BWG_2303 and BWG_2304 and BWG_2306

90. 2,3-dihydroxycinnamate dehydrogenase, EC 1.3.1.87
   Nicotinamide adenine dinucleotide + cis-3-(3-carboxyethenyl)-3,5-cyclohexadiene-1,2-diol → Nicotinamide adenine dinucleotide - reduced + 2,3-dihydroxicinnamic acid + H+  (cytosol)
   Genes: BWG_2305

91. Cytidine hydrolase, EC 3.2.2.3, 3.2.2.8
   H2O + Cytidine → Cytosine + D-Ribose  (cytosol)
   Genes: BWG_1944 or BWG_0522 or BWG_0028

92. 2,3-diaminopropionate amonnia lyase, EC 4.3.1.15
   2,3-diaminopropionate + H2O → 2 Ammonium + Pyruvate  (cytosol)
   Genes: BWG_2597

93. Diacetylchitobiose-6-phosphate hydrolase
   H2O + diacetylchitobiose-6-phosphate → N-Acetyl-D-glucosamine + N-Acetyl-D-glucosamine 6-phosphate  (cytosol)
   Genes: BWG_1547

94. Dihydropteridine reductase, EC 1.5.1.34
   6,7-Dihydropteridine + 3 H+ + Nicotinamide adenine dinucleotide phosphate - reduced → Nicotinamide adenine dinucleotide phosphate + 5,6,7,8-tetrahydropteridine  (cytosol)
   Genes: BWG_0449 Closed in the default model.

95. Dihydropteridine reductase (NADH), EC 1.5.1.34
   3 H+ + Nicotinamide adenine dinucleotide - reduced + 6,7-Dihydropteridine → Nicotinamide adenine dinucleotide + 5,6,7,8-tetrahydropteridine  (cytosol)
   Genes: BWG_0449 Closed in the default model.

96. 2,5-diketo-D-gluconate reductase
   H+ + Nicotinamide adenine dinucleotide phosphate - reduced + 2,5-diketo-D-gluconate → Nicotinamide adenine dinucleotide phosphate + 2-Dehydro-L-gulonate  (cytosol)
   Genes: BWG_0194 or BWG_2726

97. 2-Dehydro-L-gulonate reductase to gluconate (NADH)
   2-Dehydro-L-gulonate + Nicotinamide adenine dinucleotide - reduced + H+ → Nicotinamide adenine dinucleotide + D-Gluconate  (cytosol)
   Genes: BWG_3241

98. 5-dehydro-D-gluconate reductase, EC 1.1.1, 1.1.1.69
   Nicotinamide adenine dinucleotide phosphate - reduced + H+ + 5-Dehydro-D-gluconate ⇌ Nicotinamide adenine dinucleotide phosphate + D-Gluconate  (cytosol)
   Genes: BWG_3972

99. Gluconokinase, EC 2.7.1.12
   ATP + D-Gluconate → ADP + H+ + 6-Phospho-D-gluconate  (cytosol)
   Genes: BWG_3974 or BWG_3128

100. 2-Dehydro-L-gulonate reductase to gluconate (NADPH)
   H+ + 2-Dehydro-L-gulonate + Nicotinamide adenine dinucleotide phosphate - reduced → Nicotinamide adenine dinucleotide phosphate + D-Gluconate  (cytosol)
   Genes: BWG_3241

101. 2-dehydro-L-gulonate reductase (NADH)
   2-Dehydro-L-gulonate + Nicotinamide adenine dinucleotide - reduced + H+ → Nicotinamide adenine dinucleotide + L-Idonate  (cytosol)
   Genes: BWG_3241

102. L-idonate 5-dehydrogenase, EC 1.1.1.264, 1.1.1.366
   5-Dehydro-D-gluconate + H+ + Nicotinamide adenine dinucleotide - reduced ⇌ Nicotinamide adenine dinucleotide + L-Idonate  (cytosol)
   Genes: BWG_3973

103. 2-dehydro-L-gulonate reductase (NADPH)
   2-Dehydro-L-gulonate + H+ + Nicotinamide adenine dinucleotide phosphate - reduced → Nicotinamide adenine dinucleotide phosphate + L-Idonate  (cytosol)
   Genes: BWG_3241

104. 2,5-diketo-D-gluconate reductase (NADH)
   H+ + Nicotinamide adenine dinucleotide - reduced + 2,5-diketo-D-gluconate → Nicotinamide adenine dinucleotide + 5-Dehydro-D-gluconate  (cytosol)
   Genes: BWG_3241

105. L-indonate 5-dehydrogenase (NADP), EC 1.1.1.264
   5-Dehydro-D-gluconate + H+ + Nicotinamide adenine dinucleotide phosphate - reduced → L-Idonate + Nicotinamide adenine dinucleotide phosphate  (cytosol)
   Genes: BWG_3973

106. 2,5-diketo-D-gluconate reductase (NADPH), EC 1.1.1, 1.1.1.215
   H+ + Nicotinamide adenine dinucleotide phosphate - reduced + 2,5-diketo-D-gluconate → Nicotinamide adenine dinucleotide phosphate + 5-Dehydro-D-gluconate  (cytosol)
   Genes: BWG_3241

107. 2,3 dioxo-L-gulonate reductase, EC 1.1.1.130
   2,3-Dioxo-L-gulonate + Nicotinamide adenine dinucleotide - reduced + H+ → Nicotinamide adenine dinucleotide + 3-Dehydro-L-gulonate  (cytosol)
   Genes: BWG_3265

108. 3-keto-L-gulonate kinase, EC 2.7.1.53
   ATP + 3-Dehydro-L-gulonate → ADP + 3-keto-L-gulonate-6-phosphate + H+  (cytosol)
   Genes: BWG_3270

109. D(-)-tartrate dehydratase, EC 4.2.1.81
   D-tartrate → H2O + Oxaloacetate  (cytosol)
   Genes: BWG_1427

110. L-fucose isomerase, EC 5.3.1.3
   L-Fucose ⇌ L-fuculose  (cytosol)
   Genes: BWG_2540

111. L-fuculokinase, EC 2.7.1.51
   ATP + L-fuculose → ADP + H+ + L-Fuculose 1-phosphate  (cytosol)
   Genes: BWG_2541

112. Fructose-1-phosphate kinase, EC 2.7.1.56
   D-Fructose 1-phosphate + ATP → ADP + D-Fructose 1,6-bisphosphate + H+  (cytosol)
   Genes: BWG_4270

113. Fructoselysine 3-epimerase
   psicoselysine ⇌ fructoselysine  (cytosol)
   Genes: BWG_3064

114. Fructoselysine Kinase
   ATP + fructoselysine → fructoselysine Phosphate + ADP + H+  (cytosol)
   Genes: BWG_3065

115. Glycerol-2-phosphate phosphatase, EC 3.1.3.19
   Glycerol 2-phosphate + H2O → Phosphate + Glycerol  (cytosol)
   Genes: BWG_2297

116. Glycerol 2-phosphate phosphatase (periplasmic), EC 3.1.3.19
   H2O + Glycerol 2-phosphate → Phosphate + Glycerol  (periplasm)
   Genes: BWG_3769

117. Galactarate dehydratase, EC 4.2.1.42
   D-Galactarate → H2O + 5-Dehydro-4-deoxy-D-glucarate  (cytosol)
   Genes: BWG_2834

118. 5-dehydro-4-deoxyglucarate aldolase, EC 4.1.2.20
   5-Dehydro-4-deoxy-D-glucarate → Pyruvate + 2-Hydroxy-3-oxopropanoate  (cytosol)
   Genes: BWG_2832

119. Hydroxypyruvate isomerase, EC 5.3.1.22
   Hydroxypyruvate ⇌ 2-Hydroxy-3-oxopropanoate  (cytosol)
   Genes: BWG_0385

120. Tartronate semialdehyde reductase, EC 1.1.1, 1.1.1.60
   2-Hydroxy-3-oxopropanoate + Nicotinamide adenine dinucleotide - reduced + H+ ⇌ Nicotinamide adenine dinucleotide + (R)-Glycerate  (cytosol)
   Genes: BWG_0386 or BWG_2831

121. L-galactonate oxidoreductase, EC 1.1.1.
   Nicotinamide adenine dinucleotide + L-Galactonate → Nicotinamide adenine dinucleotide - reduced + H+ + D-Tagaturonate  (cytosol)
   Genes: BWG_4051

122. Glucuronate isomerase (D-galacturonate), EC 5.3.1.12
   D-Galacturonate ⇌ D-Tagaturonate  (cytosol)
   Genes: BWG_2802

123. Tagaturonate reductase, EC 1.1.1.58
   D-Altronate + Nicotinamide adenine dinucleotide ⇌ D-Tagaturonate + Nicotinamide adenine dinucleotide - reduced + H+  (cytosol)
   Genes: BWG_1340

124. Galactonate dehydratase, EC 4.2.1.140, 4.2.1.6
   D-Galactonate → H2O + 2-Dehydro-3-deoxy-D-galactonate  (cytosol)
   Genes: BWG_3382

125. 2-dehydro-3-deoxygalactonokinase, EC 2.7.1.178, 2.7.1.58
   ATP + 2-Dehydro-3-deoxy-D-galactonate → ADP + H+ + 2-Dehydro-3-deoxy-D-galactonate 6-phosphate  (cytosol)
   Genes: BWG_3384

126. Aldose-1-epimerase, EC 5.1.3.3
   beta D-Galactose → D-Galactose  (periplasm)
   Genes: BWG_0608

127. A-galactosidase (melibiose), EC 3.2.1.22
   Melibiose + H2O → D-Glucose + D-Galactose  (cytosol)
   Genes: BWG_3832

128. Galactokinase, EC 2.7.1.6
   ATP + D-Galactose ⇌ ADP + H+ + alpha-D-Galactose 1-phosphate  (cytosol)
   Genes: BWG_1835 or BWG_0609

129. Glucarate dehydratase, EC 4.2.1.40
   D-Glucarate → H2O + 5-Dehydro-4-deoxy-D-glucarate  (cytosol)
   Genes: BWG_2526 or BWG_2525

130. Galactitol-1-phosphate dehydrogenase, EC 1.1.1.251, 1.1.1.
   Galactitol 1-phosphate + Nicotinamide adenine dinucleotide ⇌ D-Tagatose 6-phosphate + H+ + Nicotinamide adenine dinucleotide - reduced  (cytosol)
   Genes: BWG_1877

131. Phosphofructokinase, EC 2.7.1.11, 2.7.1.144, 2.7.1.56
   ATP + D-Tagatose 6-phosphate → ADP + H+ + D-Tagatose 1,6-biphosphate  (cytosol)
   Genes: BWG_3585

132. Glucuronate isomerase (D-glucuronate), EC 5.3.1.12
   D-Glucuronate ⇌ D-Fructuronate  (cytosol)
   Genes: BWG_2802

133. Mannonate oxidoreductase, EC 1.1.1.57
   Nicotinamide adenine dinucleotide + D-Mannonate ⇌ H+ + Nicotinamide adenine dinucleotide - reduced + D-Fructuronate  (cytosol)
   Genes: BWG_4021

134. Hydroxypyruvate reductase (NADH), EC 1.1.1.26, 1.1.1.29, 1.1.1.81
   Nicotinamide adenine dinucleotide - reduced + H+ + Hydroxypyruvate → Nicotinamide adenine dinucleotide + (R)-Glycerate  (cytosol)
   Genes: BWG_0882 or BWG_3241

135. Hydroxypyruvate reductase (NADPH), EC 1.1.1, 1.1.1.79, 1.1.1.81
   Hydroxypyruvate + H+ + Nicotinamide adenine dinucleotide phosphate - reduced → Nicotinamide adenine dinucleotide phosphate + (R)-Glycerate  (cytosol)
   Genes: BWG_0882 or BWG_3241

136. B-galactosidase, EC 3.2.1.108, 3.2.1.23
   Lactose + H2O → D-Glucose + D-Galactose  (cytosol)
   Genes: BWG_3744

137. B-galactosidase, EC 3.2.1.108, 3.2.1.23
   H2O + Lactose → D-Glucose + D-Galactose  (periplasm)
   Genes: BWG_1916

138. Lyxose isomerase, EC 5.3.1.-
   L-Lyxose → L-Xylulose  (cytosol)
   Genes: BWG_3573

139. L-xylulokinase, EC 2.7.1.53
   ATP + L-Xylulose → ADP + H+ + L-Xylulose 5-phosphate  (cytosol)
   Genes: BWG_0059 or BWG_3270

140. Malate decarboxylating oxidoreductase (decarboxylating), EC 1.1.1.83
   Nicotinamide adenine dinucleotide + D-Malate → Nicotinamide adenine dinucleotide - reduced + CO2 + Pyruvate  (cytosol)
   Genes: BWG_1613

141. 2-O-alpha-mannosyl-6-phosphate-D-glycerate hydrolase, EC 3.2.1.170
   H2O + 2(alpha-D-Mannosyl-6-phosphate)-D-glycerate → (R)-Glycerate + D-Mannose 6-phosphate  (cytosol)
   Genes: BWG_0590

142. Mannose 6-phosphate phosphatase
   H2O + D-Mannose 6-phosphate → D-Mannose + Phosphate  (cytosol)
   Genes: BWG_0675

143. Hexokinase (D-mannose:ATP), EC 2.7.1.1, 2.7.1.7
   ATP + D-Mannose → ADP + H+ + D-Mannose 6-phosphate  (cytosol)

144. Phosphomannomutase, EC 5.4.2.8
   D-Mannose 1-phosphate ⇌ D-Mannose 6-phosphate  (cytosol)
   Genes: BWG_1838

145. 2-methylisocitrate dehydratase, EC 4.2.1.99
   cis-2-Methylaconitate + H2O ⇌ methylisocitrate  (cytosol)
   Genes: BWG_0111

146. D-mannonate hydrolyase, EC 4.2.1.8
   D-Mannonate → H2O + 2-Dehydro-3-deoxy-D-gluconate  (cytosol)
   Genes: BWG_4020

147. 2-Oxobutanoate formate lyase, EC 2.3.1, 2.3.1.54
   2-Oxobutanoate + Coenzyme A → Formate + Propanoyl-CoA  (cytosol)
   Genes: ((BWG_0754 and BWG_2822) and BWG_2343) or (BWG_0754 and BWG_2822) or (BWG_0754 and BWG_2822)

148. Formyl-CoA Transferase, EC 2.8.3.16
   Formyl-CoA + Oxalate ⇌ Formate + Oxalyl-CoA  (cytosol)
   Genes: BWG_2142

149. Oxalyl-CoA decarboxylase, EC 4.1.1.8
   H+ + Oxalyl-CoA → CO2 + Formyl-CoA  (cytosol)
   Genes: BWG_2141

150. 2-oxopent-4-enoate hydratase, EC 4.2.1.80
   H2O + 2-Oxopent-4-enoate → 4-Hydroxy-2-oxopentanoate  (cytosol)
   Genes: BWG_0239

151. 4-hydroxy-2-oxopentanoate aldolase, EC 4.1.2, 4.1.2.n4, 4.1.3.39
   4-Hydroxy-2-oxopentanoate → Pyruvate + Acetaldehyde  (cytosol)
   Genes: BWG_0241

152. Aldehyde dehydrogenase (acetaldehyde, NAD), EC 1.2.1.3, 1.2.1.5
   Nicotinamide adenine dinucleotide + H2O + Acetaldehyde → Acetate + Nicotinamide adenine dinucleotide - reduced + 2 H+  (cytosol)
   Genes: BWG_1132

153. Aldehyde dehydrogenase (acetaldehyde, NADP), EC 1.2.1.-, 1.2.1.4, 1.2.1.5
   Nicotinamide adenine dinucleotide phosphate + H2O + Acetaldehyde → Acetate + 2 H+ + Nicotinamide adenine dinucleotide phosphate - reduced  (cytosol)
   Genes: BWG_3278

154. Phosphoglycolate phosphatase, EC 3.1.3.18
   H2O + 2-Phosphoglycolate → Glycolate + Phosphate  (cytosol)
   Genes: BWG_3076

155. Glycolate oxidase
   Ubiquinone-8 + Glycolate → Glyoxylate + Ubiquinol-8  (cytosol)
   Genes: BWG_2698 and BWG_2696 and BWG_2697

156. Glycolate oxidase
   Menaquinone 8 + Glycolate → Glyoxylate + Menaquinol 8  (cytosol)
   Genes: BWG_2698 and BWG_2696 and BWG_2697

157. Glycolate oxidase
   2-Demethylmenaquinone 8 + Glycolate → Glyoxylate + 2-Demethylmenaquinol 8  (cytosol)
   Genes: BWG_2698 and BWG_2696 and BWG_2697

158. Phytase (periplasm)
   6 H2O + myo-Inositol hexakisphosphate → 6 Phosphate + myo-Inositol  (periplasm)
   Genes: BWG_0832

159. Phosphopentomutase 2 (deoxyribose), EC 5.4.2.7
   2-Deoxy-D-ribose 1-phosphate ⇌ 2-Deoxy-D-ribose 5-phosphate  (cytosol)
   Genes: BWG_4075

160. Deoxyribose-phosphate aldolase, EC 4.1.2.4
   2-Deoxy-D-ribose 5-phosphate → Glyceraldehyde 3-phosphate + Acetaldehyde  (cytosol)
   Genes: BWG_4073

161. Phenylpropanoate Dioxygenase, EC 1.14.12.19
   O2 + Nicotinamide adenine dinucleotide - reduced + Phenylpropanoate + H+ → Nicotinamide adenine dinucleotide + cis-3-(3-carboxyethyl)-3,5-cyclohexadiene-1,2-diol  (cytosol)
   Genes: BWG_2302 and BWG_2303 and BWG_2304 and BWG_2306

162. 2,3-dihydroxyphenylpropionate dehydrogenase, EC 1.3.1.87
   Nicotinamide adenine dinucleotide + cis-3-(3-carboxyethyl)-3,5-cyclohexadiene-1,2-diol → Nicotinamide adenine dinucleotide - reduced + H+ + 3-(2,3-Dihydroxyphenyl)propanoate  (cytosol)
   Genes: BWG_2305

163. Ribose 1-phosphokinase
   ATP + alpha-D-Ribose 1-phosphate → ADP + H+ + D-Ribose 1,5-bisphosphate  (cytosol)

164. Ribose-1,5-bisphosphokinase, EC 2.7.4.23
   D-Ribose 1,5-bisphosphate + ATP → ADP + 5-Phospho-alpha-D-ribose 1-diphosphate  (cytosol)
   Genes: BWG_3809

165. Ribose 5-phosphate phosphatase
   H2O + alpha-D-Ribose 5-phosphate → Phosphate + D-Ribose  (periplasm)
   Genes: BWG_3769

166. L-rhamnose isomerase, EC 5.3.1.14
   L-Rhamnose ⇌ L-Rhamnulose  (cytosol)
   Genes: BWG_3573

167. Rhamnulokinase, EC 2.7.1.5
   ATP + L-Rhamnulose → ADP + L-Rhamnulose 1-phosphate + H+  (cytosol)
   Genes: BWG_3574

168. L(+)-tartrate dehydratase, EC 4.2.1.32
   L-tartrate → H2O + Oxaloacetate  (cytosol)
   Genes: BWG_2772 and BWG_2773

169. Taurine dioxygenase, EC 1.14.11.17
   O2 + Taurine + 2-Oxoglutarate → Aminoacetaldehyde + H+ + Succinate + CO2 + Sulfite  (cytosol)
   Genes: BWG_0255

170. Alpha,alpha-trehalase (periplasm), EC 3.2.1.28
   H2O + Trehalose → 2 D-Glucose  (periplasm)
   Genes: BWG_1022

171. UDP-N-acetyl-D-galactosamine pyrophosphohydrolase (periplasm), EC 3.6.1.45
   UDP-N-acetyl-D-galactosamine + H2O → 2 H+ + N-Acetyl-D-galactosamine 1-phosphate + UMP  (periplasm)
   Genes: BWG_0361

172. N-acetyl-D-galactosamine 1-phosphatase (periplasm), EC 3.1.3.10
   H2O + N-Acetyl-D-galactosamine 1-phosphate → Phosphate + N-Acetyl-D-galactosamine  (periplasm)

173. UDP-N-acetyl-D-glucosamine pyrophosphohydrolase (periplasm), EC 3.6.1.45
   UDP-N-acetyl-D-glucosamine + H2O → N-Acetyl-D-glucosamine 1-phosphate + 2 H+ + UMP  (periplasm)
   Genes: BWG_0361

174. N-acetyl-D-glucosamine 1-phosphatase (periplasm), EC 3.1.3.10
   N-Acetyl-D-glucosamine 1-phosphate + H2O → Phosphate + N-Acetyl-D-glucosamine  (periplasm)

175. UDPgalactose pyrophosphohydrolase, EC 3.6.1.45
   H2O + UDPgalactose → 2 H+ + alpha-D-Galactose 1-phosphate + UMP  (periplasm)
   Genes: BWG_0361

176. D-galactose 1-phosphatase, EC 3.1.3.94
   alpha-D-Galactose 1-phosphate + H2O → Phosphate + D-Galactose  (periplasm)
   Genes: BWG_0856

177. UDPglucose pyrophosphohydrolase, EC 3.6.1.45, 3.6.1.8, 3.6.1.9
   H2O + UDPglucose → 2 H+ + UMP + D-Glucose 1-phosphate  (periplasm)
   Genes: BWG_0361

178. UDP-D-glucuronate pyrophosphohydrolase (periplasm)
   H2O + UDP-D-glucuronate → D-Glucuronate 1-phosphate + 2 H+ + UMP  (periplasm)
   Genes: BWG_0361

179. Glucuronate 1-phosphate phosphatase (periplasm)
   D-Glucuronate 1-phosphate + H2O → Phosphate + D-Glucuronate  (periplasm)

180. Uridine hydrolase, EC 3.2.2.3
   Uridine + H2O → Uracil + D-Ribose  (cytosol)
   Genes: BWG_1944 or BWG_0522 or BWG_0028

181. Xylose isomerase, EC 5.3.1.5
   D-Xylose ⇌ D-Xylulose  (cytosol)
   Genes: BWG_3255

182. Xylulokinase, EC 2.7.1.17
   D-Xylulose + ATP → ADP + D-Xylulose 5-phosphate + H+  (cytosol)
   Genes: BWG_0059 or BWG_3254

183. D Tagatose 1 phosphate kinase
   ATP + D-Tagatose-1-phosphate → ADP + H+ + D-Tagatose 1,6-biphosphate  (cytosol)
   Genes: BWG_1536

184. Chitobiose-6-phosphate hydrolase
   chitobiose-6-phosphate + H2O → N-Acetyl-D-glucosamine + N-Acetyl-D-glucosamine 6-phosphate  (cytosol)
   Genes: BWG_1547 Closed in the default model.

185. L-fucose isomerase, EC 5.3.1.3
   D-Arabinose ⇌ D-Ribulose  (cytosol)
   Genes: BWG_2540

186. Galactosamine-6-phosphate isomerase
   N Acetyl D galactosamine 6 phosphate → D-Tagatose 6-phosphate  (cytosol)
   Genes: BWG_2845

187. Gamma-glutamyl-gamma aminobutyric acid dehydrogenase, EC 1.2.1.-
   Nicotinamide adenine dinucleotide phosphate + gamma-glutamyl-gamma-butyraldehyde + H2O ⇌ gamma-glutamyl-gamma aminobutyric acid + 2 H+ + Nicotinamide adenine dinucleotide phosphate - reduced  (cytosol)
   Genes: BWG_1132

188. Gamma-glutamyl-gamma-aminobutyric acid hydrolase, EC 3.5.1.94
   H2O + gamma-glutamyl-gamma aminobutyric acid → 4-Aminobutanoate + L-Glutamate  (cytosol)
   Genes: BWG_1130

189. Gamma glutamyl putrescine synthase, EC 6.3.1.11
   ATP + L-Glutamate + Putrescine → ADP + Phosphate + H+ + gamma-glutamyl-putrescine  (cytosol)
   Genes: BWG_1129

190. Gamma glutamyl putrescine oxidase
   O2 + H2O + gamma-glutamyl-putrescine → Ammonium + Hydrogen peroxide + gamma-glutamyl-gamma-butyraldehyde  (cytosol)
   Genes: BWG_1133

Subsystem: Alternate Carbon Metabolism